One subsystem of AGORA2 Agrobacterium tumefaciens CCNWGS0286, a genome-scale metabolic model of Agrobacterium tumefaciens CCNWGS0286, version 2.01: 5 reactions and 9 genes.

1. Acetoacetyl Coenzyme A:Acetate Coa-Transferase, EC 6.2.1.16
   Acetoacetate + ATP + CoA => Acetoacetyl-CoA + AMP + Diphosphate  (cytosol)
   Genes: ATCR1_RS19875 or (unknown gene and (ATCR1_RS18830 or ATCR1_RS04455 or ATCR1_RS02890))

2. Acetate Coenzyme A Ligase (ADP-Forming), EC 6.2.1.13
   ATP + CoA + Propionate => ADP + phosphate + Propanoyl-CoA  (cytosol)
   Genes: unknown gene and ATCR1_RS10135

3. Propionyl-CoA carboxylase, EC 6.4.1.3
   ATP + Bicarbonate + Propanoyl-CoA => ADP + H+ + (S)-methylmalonyl-CoA(5-) + phosphate  (cytosol)
   Genes: ATCR1_RS22240 or ATCR1_RS22260

4. methylmalonyl-CoA epimerase, EC 5.1.99.1
   (R)-methylmalonyl-CoA(5-) <=> (S)-methylmalonyl-CoA(5-)  (cytosol)
   Genes: ATCR1_RS22230

5. Methylmalonyl-CoA mutase, EC 5.4.99.2
   Succinyl-CoA <=> (R)-methylmalonyl-CoA(5-)  (cytosol)
   Genes: ATCR1_RS22235

Genes: ATCR1_RS19875, ATCR1_RS18830, ATCR1_RS04455, ATCR1_RS02890, ATCR1_RS10135, ATCR1_RS22230, ATCR1_RS22235, ATCR1_RS22240, ATCR1_RS22260

Subsystem: Propanoate metabolism